Phenylalanine metabolism in Bacteroidales bacterium UBA2295
Subsystem of 1950444.0 (lanl/friendlyNets), a genome-scale metabolic model of Bacteroidales bacterium UBA2295. It holds 3 reactions and 8 genes.
The model file names no subsystems; reactions are grouped by the subsystem or pathway that their identifiers have in BiGG, VMH, KEGG or MetaCyc, so a group may be only a fragment of its pathway.

1. acetaldehyde:NAD+ oxidoreductase (CoA-acetylating), EC 1.2.1.10
   Acetaldehyde + NAD + CoA <=> NADH + Acetyl-CoA + H+  (cytosol)
   Genes: MDA3824282.1 or MDA3821900.1 or MDA3821302.1 or MDA3823332.1 or MDA3824282.1

2. 4-hydroxy-2-oxopentanoate pyruvate-lyase (acetaldehyde-forming), EC 4.1.3.39
   Pyruvate + Acetaldehyde <=> 4-Hydroxy-2-oxovalerate  (cytosol)
   Genes: MDA3823452.1

3. L-Phenylalanine:2-oxoglutarate aminotransferase, EC 2.6.1.1, 2.6.1.5, 2.6.1.57
   2-Oxoglutarate + L-Phenylalanine <=> L-Glutamate + Phenylpyruvate  (cytosol)
   Genes: MDA3823002.1 or MDA3822696.1 or MDA3823045.1